One subsystem of Lactobacillus plantarum strain PS128 (Tjmoutinho/Lactobacillus), a genome-scale metabolic model of Lactiplantibacillus plantarum: 8 reactions and 7 genes.
The model file names no subsystems; reactions are grouped by the subsystem or pathway that their identifiers have in BiGG, VMH, KEGG or MetaCyc, so a group may be only a fragment of its pathway.

1. D-ribulose 5-phosphate formate-lyase (L-3,4-dihydroxybutan-2-one 4-phosphate-forming), EC 4.1.99.12
   D-Ribulose5-phosphate => Formate + H+ + 3-4-dihydroxy-2-butanone4-phosphate  (cytosol)
   Genes: (1590_._148_._peg_._68 or 1590_._148_._peg_._824) and (1590_._148_._peg_._68 or 1590_._148_._peg_._824)

2. 5-amino-6-(D-ribitylamino)uracil butanedionetransferase, EC 2.5.1.78
   4--1-D-Ribitylamino-5-aminouracil + 3-4-dihydroxy-2-butanone4-phosphate <=> 2 H2O + Phosphate + H+ + 6-7-Dimethyl-8--1-D-ribityllumazine  (cytosol)
   Genes: 1590_._148_._peg_._823

3. 6,7-Dimethyl-8-(1-D-ribityl)lumazine:6,7-dimethyl-8-(1-D-ribityl)lumazine 2,3-butanediyltransferase, EC 2.5.1.9
   H+ + 2 6-7-Dimethyl-8--1-D-ribityllumazine => Riboflavin + 4--1-D-Ribitylamino-5-aminouracil  (cytosol)
   Genes: 1590_._148_._peg_._825

4. ATP:riboflavin 5'-phosphotransferase, EC 2.7.1.26
   ATP + Riboflavin <=> ADP + FMN + H+  (cytosol)
   Genes: (1590_._148_._peg_._1309 or 1590_._148_._peg_._315) and (1590_._148_._peg_._1309 or 1590_._148_._peg_._315)

5. ATP:FMN adenylyltransferase, EC 2.7.7.2
   ATP + FMN => PPi + FAD  (cytosol)
   Genes: (1590_._148_._peg_._1309 or 1590_._148_._peg_._315) and (1590_._148_._peg_._1309 or 1590_._148_._peg_._315)

6. GTP 7,8-8,9-dihydrolase (diphosphate-forming), EC 3.5.4.25
   3 H2O + GTP => PPi + Formate + 3 H+ + 2,5-Diamino-6-(5'-phosphoribosylamino)-4-pyrimidineone  (cytosol)
   Genes: 1590_._148_._peg_._68 or 1590_._148_._peg_._824

7. 2,5-Diamino-6-hydroxy-4-(5-phosphoribosylamino)-pyrimidine 2-aminohydrolase, EC 3.5.4.26
   H2O + H+ + 2,5-Diamino-6-(5'-phosphoribosylamino)-4-pyrimidineone => NH3 + 5-Amino-6--5-phosphoribosylaminouracil  (cytosol)
   Genes: 1590_._148_._peg_._826 and 1590_._148_._peg_._826

8. 5-amino-6-(5-phosphoribitylamino)uracil:NADP+ 1'-oxidoreductase, EC 1.1.1.193
   NADP + 5-Amino-6--5-phosphoribitylaminouracil <=> NADPH + H+ + 5-Amino-6--5-phosphoribosylaminouracil  (cytosol)
   Genes: 1590_._148_._peg_._826 or 1590_._148_._peg_._826

Genes: 1590_._148_._peg_._68, 1590_._148_._peg_._824, 1590_._148_._peg_._1309, 1590_._148_._peg_._315, 1590_._148_._peg_._823, 1590_._148_._peg_._825, 1590_._148_._peg_._826

Subsystem: Riboflavin metabolism